Pathway: Nitrogen cycle - Campylobacter geochelonis
KEGG pathway cgeo01310
Organism: Campylobacter geochelonis (Prokaryotes > Bacteria > Campylobacterota > Campylobacter)
Genes are placed on KEGG's reference pathway by orthology. The organism may not use every step.
Class: Pathway map

[Dissimilatory nitrate reduction, nitrate => ammonia (module M00530, complete in this genome)]
(1) Nitrate => Nitrite. Nitrite + Acceptor + H2O <=> Nitrate + Reduced acceptor (R00798, EC 1.7.99.-). Catalysed by nitrate reductase (cytochrome): napA (CGEO_1479); nitrate reductase (cytochrome), electron transfer subunit: napB (CGEO_1476). Alternatively: 2 Ferrocytochrome + Nitrate <=> 2 Ferricytochrome + Nitrite + H2O (R03071, EC 1.9.6.1). Catalysed by nitrate reductase (cytochrome): napA.
(2) Nitrite => Ammonia. Ammonia + 2 H2O + 6 Ferricytochrome c <=> Nitrite + 6 Ferrocytochrome c + 6 H+ (R05712, EC 1.7.2.2). Catalysed by nitrite reductase (cytochrome c-552): nrfA (CGEO_0413); cytochrome c nitrite reductase small subunit: nrfH (CGEO_0412).

[Further reactions]
  Hydroxylamine => Nitrite. Hydroxylamine + H2O + 4 Ferricytochrome c <=> Nitrite + 4 Ferrocytochrome c + 5 H+ (R10164, EC 1.7.2.6). Catalysed by hydroxylamine dehydrogenase: CGEO_1057.
  Nitrous oxide => Nitrogen. Nitrogen + 2 Ferricytochrome c + H2O <=> Nitrous oxide + 2 Ferrocytochrome c + 2 H+ (R02804, EC 1.7.2.4). Catalysed by nitrous-oxide reductase: nosZ (CGEO_1901).

[Modules complete in this genome]
  Dissimilatory nitrate reduction, nitrate => ammonia (M00530)
